One subsystem of AGORA2 Bacillus cereus BAG6X1 2, a genome-scale metabolic model of Bacillus cereus BAG6X1 2, version 2.01: 196 reactions and 241 genes (part 1 of 2).

1. 2-Hydroxyphenylacetate transport in via proton symport reversible
   2-Hydroxyphenylacetate [extracellular space] + H+ [extracellular space] ⇌ 2-Hydroxyphenylacetate [cytosol] + H+ [cytosol]

2. 2-Oxobutanoate transport via proton symport, reversible
   2-Oxobutanoate [extracellular space] + H+ [extracellular space] ⇌ 2-Oxobutanoate [cytosol] + H+ [cytosol]

3. 3-Hydroxyphenylacetate transport in via proton symport reversible
   3-Hydroxyphenylacetate [extracellular space] + H+ [extracellular space] ⇌ 3-Hydroxyphenylacetate [cytosol] + H+ [cytosol]

4. (3,4-dihydroxyphenyl)acetate transport in via proton symport reversible
   (3,4-dihydroxyphenyl)acetate [extracellular space] + H+ [extracellular space] ⇌ (3,4-dihydroxyphenyl)acetate [cytosol] + H+ [cytosol]

5. 5-aminosalicylic acid permease
   5-Aminosalicylic Acid (Mesalamine) [extracellular space] ⇌ 5-Aminosalicylic Acid (Mesalamine) [cytosol]

6. 5-Fluorouracil transport via Faciliated Diffusion
   5-Fluorouracil [extracellular space] ⇌ 5-Fluorouracil [cytosol]
   Genes: 1053195.3.3959.peg

7. Transport of 4-Aminobutyrate  via Proton Symport, Reversible
   4-Aminobutanoate [extracellular space] + H+ [extracellular space] ⇌ 4-Aminobutanoate [cytosol] + H+ [cytosol]
   Genes: IEQ_RS03870

8. N-Acetyl-5-Aminosalicylic Acid permease
   N-Acetyl-5-Aminosalicylic Acid [cytosol] ⇌ N-Acetyl-5-Aminosalicylic Acid [extracellular space]

9. Acetoacetate Transport via Proton Symport
   Acetoacetate [extracellular space] + H+ [extracellular space] ⇌ Acetoacetate [cytosol] + H+ [cytosol]
   Genes: IEQ_RS14045

10. Acetaldehyde Reversible Transport
   Acetaldehyde [extracellular space] ⇌ Acetaldehyde [cytosol]

11. N-Acetyl-D-glucosamine transport via PEP:Pyr PTS, EC 2.7.1.69
   N-acetyl-D-glucosamine [extracellular space] + Phosphoenolpyruvate [cytosol] → N-acetyl-D-glucosamine 6-phosphate(2-) [cytosol] + Pyruvate [cytosol]
   Genes: (IEQ_RS01915 or IEQ_RS17265) and unknown gene and (IEQ_RS17265 or IEQ_RS01915) and (IEQ_RS04380 or IEQ_RS17255)

12. Transport of Pyruvate Reversible via Proton Symport
   H+ [extracellular space] + Pyruvate [extracellular space] ⇌ H+ [cytosol] + Pyruvate [cytosol]

13. N-Acetylisoniazid permease
   N-Acetylisoniazid [cytosol] ⇌ N-Acetylisoniazid [extracellular space]

14. R acetoin diffusion
   (R)-Acetoin [extracellular space] ⇌ (R)-Acetoin [cytosol]

15. acetate transporter
   Acetate [extracellular space] ⇌ Acetate [cytosol]

16. Adenosine Transport Cnt3
   Adenosine [extracellular space] + H+ [extracellular space] ⇌ Adenosine [cytosol] + H+ [cytosol]
   Genes: IEQ_RS02460

17. Adenosylcobalamin transport via ABC system
   Adenosylcobalamin [extracellular space] + ATP [cytosol] + H2O [cytosol] → Adenosylcobalamin [cytosol] + ADP [cytosol] + H+ [cytosol] + phosphate [cytosol]
   Genes: 1053195.3.3841_54.peg

18. L-alanyl-L-aspartate transport via ABC system
   L-alanyl-L-aspartate [extracellular space] + ATP [cytosol] + H2O [cytosol] → ADP [cytosol] + L-alanyl-L-aspartate [cytosol] + H+ [cytosol] + phosphate [cytosol]
   Genes: (IEQ_RS04980 or IEQ_RS00550 or IEQ_RS00740) or (IEQ_RS00730 or IEQ_RS10345 or IEQ_RS04970 or IEQ_RS00540 or IEQ_RS03440) or (IEQ_RS00545 or IEQ_RS00735 or IEQ_RS04975 or IEQ_RS02710) or (IEQ_RS15030 or IEQ_RS04990 or IEQ_RS00580 or IEQ_RS00715 or IEQ_RS02690 or IEQ_RS00575 or IEQ_RS08770 or IEQ_RS12260 or IEQ_RS00555 or IEQ_RS00720 or IEQ_RS04960 or IEQ_RS15035 or IEQ_RS08025 or IEQ_RS15025 or IEQ_RS12070)

19. L-alanyl-L-glutamine transport via ABC system
   L-alanyl-L-glutamine [extracellular space] + ATP [cytosol] + H2O [cytosol] → ADP [cytosol] + L-alanyl-L-glutamine [cytosol] + H+ [cytosol] + phosphate [cytosol]
   Genes: (IEQ_RS04980 or IEQ_RS00550 or IEQ_RS00740) or (IEQ_RS03440 or IEQ_RS00540 or IEQ_RS04970 or IEQ_RS10345 or IEQ_RS00730) or (IEQ_RS02710 or IEQ_RS04975 or IEQ_RS00735 or IEQ_RS00545) or (IEQ_RS15030 or IEQ_RS00580 or IEQ_RS04990 or IEQ_RS00715 or IEQ_RS00575 or IEQ_RS02690 or IEQ_RS04960 or IEQ_RS12260 or IEQ_RS00555 or IEQ_RS08770 or IEQ_RS00720 or IEQ_RS15035 or IEQ_RS15025 or IEQ_RS08025 or IEQ_RS12070)

20. L-alanyl-L-glutamate transport via ABC system
   L-alanyl-L-glutamate [extracellular space] + ATP [cytosol] + H2O [cytosol] → ADP [cytosol] + L-alanyl-L-glutamate [cytosol] + H+ [cytosol] + phosphate [cytosol]
   Genes: (IEQ_RS00740 or IEQ_RS00550 or IEQ_RS04980) or (IEQ_RS03440 or IEQ_RS00540 or IEQ_RS04970 or IEQ_RS10345 or IEQ_RS00730) or (IEQ_RS02710 or IEQ_RS04975 or IEQ_RS00545 or IEQ_RS00735) or (IEQ_RS00575 or IEQ_RS02690 or IEQ_RS00715 or IEQ_RS00580 or IEQ_RS04990 or IEQ_RS15030 or IEQ_RS12070 or IEQ_RS15025 or IEQ_RS08025 or IEQ_RS15035 or IEQ_RS04960 or IEQ_RS12260 or IEQ_RS08770 or IEQ_RS00555 or IEQ_RS00720)

21. L-alanylglycine transport via ABC system
   L-alanylglycine [extracellular space] + ATP [cytosol] + H2O [cytosol] → ADP [cytosol] + L-alanylglycine [cytosol] + H+ [cytosol] + phosphate [cytosol]
   Genes: (IEQ_RS00740 or IEQ_RS04980 or IEQ_RS00550) or (IEQ_RS00540 or IEQ_RS04970 or IEQ_RS03440 or IEQ_RS00730 or IEQ_RS10345) or (IEQ_RS00545 or IEQ_RS00735 or IEQ_RS04975 or IEQ_RS02710) or (IEQ_RS00715 or IEQ_RS00575 or IEQ_RS02690 or IEQ_RS15030 or IEQ_RS00580 or IEQ_RS04990 or IEQ_RS08025 or IEQ_RS15025 or IEQ_RS12070 or IEQ_RS04960 or IEQ_RS00555 or IEQ_RS12260 or IEQ_RS08770 or IEQ_RS00720 or IEQ_RS15035)

22. L-alanyl-L-histidine transport via ABC system
   L-alanyl-L-histidine [extracellular space] + ATP [cytosol] + H2O [cytosol] → ADP [cytosol] + L-alanyl-L-histidine [cytosol] + H+ [cytosol] + phosphate [cytosol]
   Genes: (IEQ_RS04980 or IEQ_RS00550 or IEQ_RS00740) or (IEQ_RS10345 or IEQ_RS00730 or IEQ_RS04970 or IEQ_RS00540 or IEQ_RS03440) or (IEQ_RS00545 or IEQ_RS00735 or IEQ_RS04975 or IEQ_RS02710) or (IEQ_RS15030 or IEQ_RS00580 or IEQ_RS04990 or IEQ_RS00715 or IEQ_RS00575 or IEQ_RS02690 or IEQ_RS04960 or IEQ_RS12260 or IEQ_RS08770 or IEQ_RS00555 or IEQ_RS00720 or IEQ_RS15035 or IEQ_RS08025 or IEQ_RS15025 or IEQ_RS12070)

23. L-alanyl-L-leucine transport via ABC system
   L-alanyl-L-leucine [extracellular space] + ATP [cytosol] + H2O [cytosol] → ADP [cytosol] + L-alanyl-L-leucine [cytosol] + H+ [cytosol] + phosphate [cytosol]
   Genes: (IEQ_RS04980 or IEQ_RS00550 or IEQ_RS00740) or (IEQ_RS10345 or IEQ_RS00730 or IEQ_RS04970 or IEQ_RS00540 or IEQ_RS03440) or (IEQ_RS00735 or IEQ_RS00545 or IEQ_RS04975 or IEQ_RS02710) or (IEQ_RS15030 or IEQ_RS04990 or IEQ_RS00580 or IEQ_RS00715 or IEQ_RS02690 or IEQ_RS00575 or IEQ_RS12260 or IEQ_RS08770 or IEQ_RS00720 or IEQ_RS00555 or IEQ_RS04960 or IEQ_RS15035 or IEQ_RS15025 or IEQ_RS08025 or IEQ_RS12070)

24. Transport of Alanine via Pat4
   L-alanine [extracellular space] ⇌ L-alanine [cytosol]
   Genes: 1053195.3.546.peg

25. L-alanyl-L-threonine transport via ABC system
   L-alanyl-L-threonine [extracellular space] + ATP [cytosol] + H2O [cytosol] → ADP [cytosol] + L-alanyl-L-threonine [cytosol] + H+ [cytosol] + phosphate [cytosol]
   Genes: (IEQ_RS00550 or IEQ_RS04980 or IEQ_RS00740) or (IEQ_RS10345 or IEQ_RS00730 or IEQ_RS03440 or IEQ_RS00540 or IEQ_RS04970) or (IEQ_RS00545 or IEQ_RS00735 or IEQ_RS02710 or IEQ_RS04975) or (IEQ_RS15035 or IEQ_RS08770 or IEQ_RS12260 or IEQ_RS00555 or IEQ_RS00720 or IEQ_RS04960 or IEQ_RS12070 or IEQ_RS15025 or IEQ_RS08025 or IEQ_RS04990 or IEQ_RS00580 or IEQ_RS15030 or IEQ_RS02690 or IEQ_RS00575 or IEQ_RS00715)

26. Alanine-Sodium Symporter
   L-alanine [extracellular space] + Sodium [extracellular space] → L-alanine [cytosol] + Sodium [cytosol]
   Genes: IEQ_RS02605 or IEQ_RS23645 or IEQ_RS11975 or IEQ_RS23585

27. arbutin transport via PEP:Pyr PTS
   Arbutin [extracellular space] + Phosphoenolpyruvate [cytosol] → Arbutin 6-phosphate [cytosol] + Pyruvate [cytosol]
   Genes: unknown genes and (IEQ_RS04380 or IEQ_RS17255)

28. L-arabinose transport via ABC system, EC 3.6.3.17
   L-arabinose [extracellular space] + ATP [cytosol] + H2O [cytosol] → ADP [cytosol] + L-arabinose [cytosol] + H+ [cytosol] + phosphate [cytosol]
   Genes: IEQ_RS12750

29. L arginine transport in via proton symport
   L-arginine [extracellular space] + H+ [extracellular space] → L-arginine [cytosol] + H+ [cytosol]
   Genes: IEQ_RS02630 or IEQ_RS02940 or IEQ_RS01885 or IEQ_RS14030

30. Y+Lat2 Utilized Transport
   L-arginine [extracellular space] + Ornithine [cytosol] ⇌ L-arginine [cytosol] + Ornithine [extracellular space]
   Genes: 1053195.3.1960.peg or 1053195.3.481.peg or 1053195.3.678.peg

31. arsenobetaine transport in via ABC system
   Arsenobetaine [extracellular space] + ATP [cytosol] + H2O [cytosol] → ADP [cytosol] + Arsenobetaine [cytosol] + H+ [cytosol] + phosphate [cytosol]
   Genes: (IEQ_RS11800 or IEQ_RS09765) and (IEQ_RS11805 or IEQ_RS09760) and (IEQ_RS09765 or IEQ_RS11810)

32. arsenobetaine transport in via proton symport
   Arsenobetaine [extracellular space] + H+ [extracellular space] ⇌ Arsenobetaine [cytosol] + H+ [cytosol]
   Genes: IEQ_RS22900

33. L-asparagine reversible transport via proton symport
   L-asparagine [extracellular space] + H+ [extracellular space] ⇌ L-asparagine [cytosol] + H+ [cytosol]

34. arsenite transport via diffusion
   arsenite [extracellular space] ⇌ arsenite [cytosol]
   Genes: IEQ_RS24515 or IEQ_RS22965 or IEQ_RS14655

35. Arsenate transport via permease
   arsenate [extracellular space] ⇌ arsenate [cytosol]
   Genes: IEQ_RS14655 or IEQ_RS24515 or IEQ_RS22965

36. L-aspartate reversible transport via proton symport
   L-aspartate [extracellular space] + H+ [extracellular space] ⇌ L-aspartate [cytosol] + H+ [cytosol]
   Genes: IEQ_RS07775 or IEQ_RS06255

37. Transport of (R)-3-hydroxybutanoate [extraorganism-cytosol](passive)
   (R)-3-hydroxybutyrate [extracellular space] ⇌ (R)-3-hydroxybutyrate [cytosol]
   Genes: IEQ_RS12610 or IEQ_RS09540

38. R R butanediol transport inout via diffusion reversible
   R R 2 3 Butanediol [cytosol] ⇌ R R 2 3 Butanediol [extracellular space]

39. Biotin transport via ABC system
   ATP [cytosol] + Biotin [extracellular space] + H2O [cytosol] → ADP [cytosol] + Biotin [cytosol] + H+ [cytosol] + phosphate [cytosol]
   Genes: 1053195.3.3119_16.peg or 1053195.3.4983_16.peg

40. Butyrate Transport via Proton Symport, Reversible
   Butyrate [extracellular space] + H+ [extracellular space] ⇌ Butyrate [cytosol] + H+ [cytosol]
   Genes: IEQ_RS14045

41. Benzamide transport via proton symport
   Benzamide [extracellular space] + H+ [extracellular space] ⇌ Benzamide [cytosol] + H+ [cytosol]

42. beta-glucuronidase reaction product export Benzoate
   benzoate [cytosol] → benzoate [extracellular space]

43. Calcium transport via proton antiport, irreversible
   calcium(2+) [extracellular space] + H+ [cytosol] → calcium(2+) [cytosol] + H+ [extracellular space]
   Genes: IEQ_RS01815 or WP_002115875.1

44. cadmium transport out via ABC system, EC 3.6.3.3, 3.6.3.46
   ATP [cytosol] + Cadmium [cytosol] + H2O [cytosol] → ADP [cytosol] + Cadmium [extracellular space] + H+ [cytosol] + phosphate [cytosol]
   Genes: IEQ_RS15650 or IEQ_RS01770 or IEQ_RS13265

45. cadmium transport out via antiport, reversible
   Cadmium [cytosol] + H+ [extracellular space] + potassium [extracellular space] ⇌ Cadmium [extracellular space] + H+ [cytosol] + potassium [cytosol]
   Genes: IEQ_RS07635

46. potassium transport via uniport reversible (facilitated diffusion)
   potassium [extracellular space] ⇌ potassium [cytosol]

47. potassium proton antiporter irreversible
   H+ [extracellular space] + potassium [cytosol] → H+ [cytosol] + potassium [extracellular space]
   Genes: IEQ_RS05625 or IEQ_RS16895

48. H+/K+ Gastric/Non-Gastric P-ATPase And ABC ATPase, EC 3.6.3.10, 3.6.3.12
   ATP [cytosol] + H2O [cytosol] + potassium [extracellular space] → ADP [cytosol] + H+ [extracellular space] + potassium [cytosol] + phosphate [cytosol]
   Genes: IEQ_RS03225 or IEQ_RS03220 or IEQ_RS03230

49. Zinc transport out via antiport
   H+ [extracellular space] + potassium [extracellular space] + Zinc [cytosol] ⇌ H+ [cytosol] + potassium [cytosol] + Zinc [extracellular space]
   Genes: IEQ_RS07635

50. zinc transport via ABC system, EC 3.6.3.5
   ATP [cytosol] + H2O [cytosol] + Zinc [extracellular space] → ADP [cytosol] + H+ [cytosol] + phosphate [cytosol] + Zinc [cytosol]
   Genes: IEQ_RS18370 and IEQ_RS08740 and IEQ_RS18375

51. cellobiose transport via PEPPyr PTS
   cellobiose [extracellular space] + Phosphoenolpyruvate [cytosol] → 6-Phospho-beta-D-glucosyl-(1,4)-D-glucose [cytosol] + Pyruvate [cytosol]
   Genes: ((IEQ_RS23050 or IEQ_RS23015) and (IEQ_RS23010 or IEQ_RS24695 or IEQ_RS23045)) or (IEQ_RS23005 or IEQ_RS23040)

52. L-cysteinylglycine transport via ABC system
   ATP [cytosol] + L-cysteinylglycine [extracellular space] + H2O [cytosol] → ADP [cytosol] + L-cysteinylglycine [cytosol] + H+ [cytosol] + phosphate [cytosol]
   Genes: (IEQ_RS00550 or IEQ_RS04980 or IEQ_RS00740) or (IEQ_RS04970 or IEQ_RS00540 or IEQ_RS03440 or IEQ_RS00730 or IEQ_RS10345) or (IEQ_RS00545 or IEQ_RS00735 or IEQ_RS04975 or IEQ_RS02710) or (IEQ_RS08770 or IEQ_RS12260 or IEQ_RS00720 or IEQ_RS00555 or IEQ_RS04960 or IEQ_RS15035 or IEQ_RS08025 or IEQ_RS15025 or IEQ_RS12070 or IEQ_RS15030 or IEQ_RS04990 or IEQ_RS00580 or IEQ_RS00715 or IEQ_RS02690 or IEQ_RS00575)

53. choline transport via proton symport, reversible
   Choline [extracellular space] + H+ [extracellular space] ⇌ Choline [cytosol] + H+ [cytosol]
   Genes: IEQ_RS21890

54. citrate transport in via proton symport
   Citrate [extracellular space] + H+ [extracellular space] → Citrate [cytosol] + H+ [cytosol]

55. CO2 Transporter via Diffusion
   CO2 [extracellular space] ⇌ CO2 [cytosol]

56. cobalt transport in/out via permease (no H+)
   Co2+ [cytosol] ⇌ Co2+ [extracellular space]
   Genes: IEQ_RS17435 or WP_002122231.1 or IEQ_RS08815

57. Crotono-betaine ABC transport
   ATP [cytosol] + crotonobetaine [extracellular space] + H2O [cytosol] → ADP [cytosol] + crotonobetaine [cytosol] + H+ [cytosol] + phosphate [cytosol]
   Genes: (IEQ_RS11800 or IEQ_RS09765) and (IEQ_RS09760 or IEQ_RS11805) and (IEQ_RS09765 or IEQ_RS11810)

58. L-cysteine reversible transport via proton symport
   L-cysteine [extracellular space] + H+ [extracellular space] ⇌ L-cysteine [cytosol] + H+ [cytosol]

59. Cytidine Transport in via Proton Symport, Reversible
   Cytidine [extracellular space] + H+ [extracellular space] ⇌ Cytidine [cytosol] + H+ [cytosol]
   Genes: IEQ_RS02460

60. deoxyadenosine transport in via proton symport reversible
   2-deoxyadenosine [extracellular space] + H+ [extracellular space] ⇌ 2-deoxyadenosine [cytosol] + H+ [cytosol]
   Genes: unknown gene and IEQ_RS02460

61. D-Alanine Transport via Proton Symport
   D-alanine [extracellular space] + H+ [extracellular space] ⇌ D-alanine [cytosol] + H+ [cytosol]
   Genes: IEQ_RS02885 or (unknown gene and IEQ_RS02885)

62. deoxycytidine transport in via proton symport reversible
   Deoxycytidine [extracellular space] + H+ [extracellular space] ⇌ Deoxycytidine [cytosol] + H+ [cytosol]
   Genes: IEQ_RS02460

63. Dextrin uptake via ABC transporter
   ATP [cytosol] + Dextrin [extracellular space] + H2O [cytosol] → ADP [cytosol] + Dextrin [cytosol] + H+ [cytosol] + phosphate [cytosol]

64. Gemcitabine (2,2-difluorodeoxycytidine) Purine nucleoside ABC transporter
   ATP [cytosol] + Gemcitabine [extracellular space] + H2O [cytosol] → ADP [cytosol] + Gemcitabine [cytosol] + H+ [cytosol] + phosphate [cytosol]

65. 2,2-Difluorodeoxyuridine export
   2,2-Difluorodeoxyuridine [cytosol] → 2,2-Difluorodeoxyuridine [extracellular space]

66. deoxyguanosine transport in via proton symport
   Deoxyguanosine [extracellular space] + H+ [extracellular space] → Deoxyguanosine [cytosol] + H+ [cytosol]
   Genes: IEQ_RS02460

67. deoxyinosine transport in via proton symport
   Deoxyinosine [extracellular space] + H+ [extracellular space] → Deoxyinosine [cytosol] + H+ [cytosol]
   Genes: IEQ_RS02460

68. Deoxyribose transport via ABC system
   ATP [cytosol] + 2-deoxy-D-ribose [extracellular space] + H2O [cytosol] → ADP [cytosol] + 2-deoxy-D-ribose [cytosol] + H+ [cytosol] + phosphate [cytosol]
   Genes: (IEQ_RS02745 or IEQ_RS13355) and IEQ_RS02755 and (IEQ_RS13350 or IEQ_RS02750) and IEQ_RS02740

69. d_Serine transport via proton symport
   H+ [extracellular space] + D-serine [extracellular space] ⇌ H+ [cytosol] + D-serine [cytosol]
   Genes: IEQ_RS02885

70. deoxyuridine transport in via proton symport
   Deoxyuridine [extracellular space] + H+ [extracellular space] → Deoxyuridine [cytosol] + H+ [cytosol]
   Genes: IEQ_RS02460

71. D-Lactate Transport via Proton Symport
   H+ [extracellular space] + D-lactate [extracellular space] ⇌ H+ [cytosol] + D-lactate [cytosol]

72. ethanol reversible transport via proton symport
   Ethanol [extracellular space] + H+ [extracellular space] ⇌ Ethanol [cytosol] + H+ [cytosol]

73. 5-fluorocytosine transport via Faciliated Diffusion
   5-Fluorocytosine [extracellular space] ⇌ 5-Fluorocytosine [cytosol]
   Genes: 1053195.3.3959.peg

74. iron (II) transport via ABC system
   ATP [cytosol] + Fe2+ [extracellular space] + H2O [cytosol] → ADP [cytosol] + Fe2+ [cytosol] + H+ [cytosol] + phosphate [cytosol]
   Genes: IEQ_RS02980 or IEQ_RS21035 or IEQ_RS02985

75. iron (III) transport via ABC system, EC 3.6.3.30
   ATP [cytosol] + Fe3+ [extracellular space] + H2O [cytosol] → ADP [cytosol] + Fe3+ [cytosol] + H+ [cytosol] + phosphate [cytosol]

76. Ferrichrome transport via ABC module
   ATP [cytosol] + Ferrichrome [extracellular space] + H2O [cytosol] → ADP [cytosol] + Ferrichrome [cytosol] + H+ [cytosol] + phosphate [cytosol]
   Genes: unknown genes and (IEQ_RS01450 or IEQ_RS22185) and unknown gene) or (IEQ_RS14415 and unknown gene) or IEQ_RS14410

77. iron (III) dicitrate transport via ABC system
   ATP [cytosol] + 2 Citrate [extracellular space] + Fe3+ [extracellular space] + H2O [cytosol] → ADP [cytosol] + 2 Citrate [cytosol] + Fe3+ [cytosol] + H+ [cytosol] + phosphate [cytosol]
   Genes: IEQ_RS09685

78. Folate Transport by ABCa11
   ATP [cytosol] + Folate [cytosol] + H2O [cytosol] → ADP [cytosol] + Folate [extracellular space] + H+ [cytosol] + phosphate [cytosol]
   Genes: 1053195.3.62_27.peg or 1053195.3.63_27.peg or 1053195.3.64_26.peg

79. formate transport in via proton symport
   Formate [extracellular space] + H+ [extracellular space] ⇌ Formate [cytosol] + H+ [cytosol]
   Genes: IEQ_RS07405

80. D-fructose transport via PEP:Pyr PTS
   D-Fructose [extracellular space] + Phosphoenolpyruvate [cytosol] → D-Fructose 1-phosphate [cytosol] + Pyruvate [cytosol]
   Genes: (IEQ_RS04380 or IEQ_RS17255) and IEQ_RS15595 and IEQ_RS15595 and unknown gene and IEQ_RS15595

81. Transport of D-Fructose via Uniport
   D-Fructose [extracellular space] ⇌ D-Fructose [cytosol]

82. Galactitol transport via PEP:Pyr PTS
   galactitol [extracellular space] + Phosphoenolpyruvate [cytosol] → Galactitol 1-phosphate [cytosol] + Pyruvate [cytosol]
   Genes: (IEQ_RS17255 or IEQ_RS04380) and unknown genes

83. D-glucosamine transport via PEP:Pyr PTS
   D-Glucosamine [extracellular space] + Phosphoenolpyruvate [cytosol] → D-Glucosamine 6-phosphate [cytosol] + Pyruvate [cytosol]
   Genes: (IEQ_RS17255 or IEQ_RS04380) and unknown gene

84. gbbtn[c] ABC transport
   ATP [cytosol] + gamma-butyrobetaine [extracellular space] + H2O [cytosol] → ADP [cytosol] + gamma-butyrobetaine [cytosol] + H+ [cytosol] + phosphate [cytosol]
   Genes: (IEQ_RS11810 or IEQ_RS09765) and (IEQ_RS11805 or IEQ_RS09760) and (IEQ_RS09765 or IEQ_RS11800)

85. Glycoaldehydye reversible transport
   glycolaldehyde [extracellular space] ⇌ glycolaldehyde [cytosol]

86. D-gluconate transport via proton symport, reversible
   D-gluconate [extracellular space] + H+ [extracellular space] ⇌ D-gluconate [cytosol] + H+ [cytosol]
   Genes: IEQ_RS09740

87. D-glucose transport via ABC system, EC 3.6.3.17
   ATP [cytosol] + D-glucose [extracellular space] + H2O [cytosol] → ADP [cytosol] + D-glucose [cytosol] + H+ [cytosol] + phosphate [cytosol]
   Genes: IEQ_RS12750

88. D-glucose transport via PEP:Pyr PTS
   D-glucose [extracellular space] + Phosphoenolpyruvate [cytosol] → D-Glucose 6-phosphate [cytosol] + Pyruvate [cytosol]
   Genes: (IEQ_RS22470 and unknown genes and IEQ_RS22470 and unknown genes and (IEQ_RS04380 or IEQ_RS17255)) or (IEQ_RS01560 and IEQ_RS01560)

89. L-glutamate transport via proton symport, reversible
   L-glutamate [extracellular space] + H+ [extracellular space] ⇌ L-glutamate [cytosol] + H+ [cytosol]
   Genes: IEQ_RS06255 or IEQ_RS07775

90. Glycyl-L-asparagine transport via ABC system
   ATP [cytosol] + Glycyl-L-asparagine [extracellular space] + H2O [cytosol] → ADP [cytosol] + Glycyl-L-asparagine [cytosol] + H+ [cytosol] + phosphate [cytosol]
   Genes: (IEQ_RS00550 or IEQ_RS04980 or IEQ_RS00740) or (IEQ_RS10345 or IEQ_RS00730 or IEQ_RS04970 or IEQ_RS00540 or IEQ_RS03440) or (IEQ_RS00545 or IEQ_RS00735 or IEQ_RS04975 or IEQ_RS02710) or (IEQ_RS12070 or IEQ_RS08025 or IEQ_RS15025 or IEQ_RS15035 or IEQ_RS12260 or IEQ_RS00720 or IEQ_RS08770 or IEQ_RS00555 or IEQ_RS04960 or IEQ_RS02690 or IEQ_RS00575 or IEQ_RS00715 or IEQ_RS04990 or IEQ_RS00580 or IEQ_RS15030)

91. Glycyl-L-aspartate transport via ABC system
   ATP [cytosol] + Glycyl-L-aspartate [extracellular space] + H2O [cytosol] → ADP [cytosol] + Glycyl-L-aspartate [cytosol] + H+ [cytosol] + phosphate [cytosol]
   Genes: (IEQ_RS00740 or IEQ_RS00550 or IEQ_RS04980) or (IEQ_RS03440 or IEQ_RS00540 or IEQ_RS04970 or IEQ_RS10345 or IEQ_RS00730) or (IEQ_RS02710 or IEQ_RS04975 or IEQ_RS00545 or IEQ_RS00735) or (IEQ_RS15035 or IEQ_RS04960 or IEQ_RS00720 or IEQ_RS12260 or IEQ_RS08770 or IEQ_RS00555 or IEQ_RS12070 or IEQ_RS15025 or IEQ_RS08025 or IEQ_RS00580 or IEQ_RS04990 or IEQ_RS15030 or IEQ_RS00575 or IEQ_RS02690 or IEQ_RS00715)

92. Glycine betaine transport via ABC system
   ATP [cytosol] + glycine betaine [extracellular space] + H2O [cytosol] → ADP [cytosol] + glycine betaine [cytosol] + H+ [cytosol] + phosphate [cytosol]
   Genes: ((IEQ_RS11800 or IEQ_RS09765) and (IEQ_RS11810 or IEQ_RS09765) and (IEQ_RS11805 or IEQ_RS09760)) or (IEQ_RS09760 or IEQ_RS11805)

93. Glycine betaine transport via proton symport, reversible
   glycine betaine [extracellular space] + H+ [extracellular space] ⇌ glycine betaine [cytosol] + H+ [cytosol]
   Genes: IEQ_RS22900

94. sn-Glycerol 3-phosphate transport via ABC system, EC 3.6.3.20
   ATP [cytosol] + Glycerol 3-phosphate [extracellular space] + H2O [cytosol] → ADP [cytosol] + Glycerol 3-phosphate [cytosol] + H+ [cytosol] + phosphate [cytosol]
   Genes: IEQ_RS12765 or IEQ_RS12770

95. glycerol-3-phosphate transport in via proton symport irreversible
   Glycerol 3-phosphate [extracellular space] + H+ [extracellular space] → Glycerol 3-phosphate [cytosol] + H+ [cytosol]
   Genes: IEQ_RS02715 or WP_002116180.1

96. Gly-Cys ABC transporter
   ATP [cytosol] + Gly-Cys [extracellular space] + H2O [cytosol] → ADP [cytosol] + Gly-Cys [cytosol] + H+ [cytosol] + phosphate [cytosol]
   Genes: (IEQ_RS00740 or IEQ_RS00550 or IEQ_RS04980) or (IEQ_RS00540 or IEQ_RS04970 or IEQ_RS03440 or IEQ_RS00730 or IEQ_RS10345) or (IEQ_RS02710 or IEQ_RS04975 or IEQ_RS00545 or IEQ_RS00735) or (IEQ_RS15030 or IEQ_RS04990 or IEQ_RS00580 or IEQ_RS00715 or IEQ_RS02690 or IEQ_RS00575 or IEQ_RS08770 or IEQ_RS12260 or IEQ_RS00720 or IEQ_RS00555 or IEQ_RS04960 or IEQ_RS15035 or IEQ_RS08025 or IEQ_RS15025 or IEQ_RS12070)

97. Glycerol Transport via Channel
   Glycerol [cytosol] ⇌ Glycerol [extracellular space]
   Genes: IEQ_RS04240

98. Glycyl-L-glutamine transport via ABC system
   ATP [cytosol] + Glycyl-L-glutamine [extracellular space] + H2O [cytosol] → ADP [cytosol] + Glycyl-L-glutamine [cytosol] + H+ [cytosol] + phosphate [cytosol]
   Genes: (IEQ_RS00740 or IEQ_RS04980 or IEQ_RS00550) or (IEQ_RS03440 or IEQ_RS00540 or IEQ_RS04970 or IEQ_RS00730 or IEQ_RS10345) or (IEQ_RS04975 or IEQ_RS02710 or IEQ_RS00545 or IEQ_RS00735) or (IEQ_RS15030 or IEQ_RS00580 or IEQ_RS04990 or IEQ_RS00715 or IEQ_RS00575 or IEQ_RS02690 or IEQ_RS04960 or IEQ_RS08770 or IEQ_RS12260 or IEQ_RS00720 or IEQ_RS00555 or IEQ_RS15035 or IEQ_RS15025 or IEQ_RS08025 or IEQ_RS12070)

Subsystem: Transport, extracellular